# Cardiolipin Biosynthesis CL(22:6(4Z,7Z,10Z,13Z,16Z,19Z)/20:3(8Z,11Z,14Z)/18:2(9Z,12Z)/18:1(9Z)) (SMP0095686, PW096707)

Organism: Rattus norvegicus
Category: Metabolic

## Steps
1. NADH + Dihydroxyacetone phosphate + Hydrogen Ion => NAD + Glycerol 3-phosphate; catalysed by Glycerol-3-phosphate dehydrogenase [NAD(+)], cytoplasmic (Gpd1l)
2. Docosahexaenoyl-CoA + Glycerol 3-phosphate => Coenzyme A + LPA(22:6(4Z,7Z,10Z,13Z,16Z,19Z)/0:0); catalysed by Glycerol-3-phosphate acyltransferase 2, mitochondrial (Gpat2)
3. Dihomo-gamma-Linolenoyl-CoA + LPA(22:6(4Z,7Z,10Z,13Z,16Z,19Z)/0:0) => Coenzyme A + PA(22:6(4Z,7Z,10Z,13Z,16Z,19Z)/20:3(8Z,11Z,14Z)); catalysed by 1-acylglycerol-3-phosphate O-acyltransferase 1
4. Transport: PA(22:6(4Z,7Z,10Z,13Z,16Z,19Z)/20:3(8Z,11Z,14Z)) [Mitochondrial Outer Membrane] => PA(22:6(4Z,7Z,10Z,13Z,16Z,19Z)/20:3(8Z,11Z,14Z)) [Mitochondrial Inner Membrane]
5. Cytidine triphosphate + PA(22:6(4Z,7Z,10Z,13Z,16Z,19Z)/20:3(8Z,11Z,14Z)) => CDP-DG(22:6(4Z,7Z,10Z,13Z,16Z,19Z)/20:3(8Z,11Z,14Z)) + Pyrophosphate; catalysed by Phosphatidate cytidylyltransferase (Cds2); EC 2.7.7.41
6. CDP-DG(22:6(4Z,7Z,10Z,13Z,16Z,19Z)/20:3(8Z,11Z,14Z)) + Glycerol 3-phosphate => PGP(22:6(4Z,7Z,10Z,13Z,16Z,19Z)/20:3(8Z,11Z,14Z)) + Cytidine monophosphate; catalysed by CDP-diacylglycerol--glycerol-3-phosphate 3-phosphatidyltransferase (Pgs1); EC 2.7.8.5
7. PGP(22:6(4Z,7Z,10Z,13Z,16Z,19Z)/20:3(8Z,11Z,14Z)) + Water => PG(22:6(4Z,7Z,10Z,13Z,16Z,19Z)/20:3(8Z,11Z,14Z)) + Phosphate; catalysed by Phosphatidylglycerophosphatase and protein-tyrosine phosphatase 1 (Ptpmt1)
8. CDP-DG(18:2(9Z,12Z)/18:1(9Z)) + PG(22:6(4Z,7Z,10Z,13Z,16Z,19Z)/20:3(8Z,11Z,14Z)) => Cytidine monophosphate + CL(22:6(4Z,7Z,10Z,13Z,16Z,19Z)/20:3(8Z,11Z,14Z)/18:2(9Z,12Z)/18:1(9Z)); catalysed by Cardiolipin synthase (CMP-forming) (Crls1)

## Linked pathways
Glycolysis via Dihydroxyacetone phosphate

## Proteins
Phosphatidate cytidylyltransferase (Cds2, G3V8W2); Phosphatidylglycerophosphatase and protein-tyrosine phosphatase 1 (Ptpmt1, G3V7B6); CDP-diacylglycerol--glycerol-3-phosphate 3-phosphatidyltransferase (Pgs1, D4A5W8); Cardiolipin synthase (CMP-forming) (Crls1, Q5U2V5); Glycerol-3-phosphate dehydrogenase [NAD(+)] (Gpd1l, D3ZAP9); Glycerol-3-phosphate acyltransferase 2, mitochondrial (Gpat2, D3ZI76); 1-acylglycerol-3-phosphate O-acyltransferase 1

## Metabolites
CDP-DG(18:2(9Z,12Z)/18:1(9Z)); CDP-DG(22:6(4Z,7Z,10Z,13Z,16Z,19Z)/20:3(8Z,11Z,14Z)); CL(22:6(4Z,7Z,10Z,13Z,16Z,19Z)/20:3(8Z,11Z,14Z)/18:2(9Z,12Z)/18:1(9Z)); Coenzyme A; Cytidine monophosphate; Cytidine triphosphate; Dihomo-gamma-Linolenoyl-CoA; Dihydroxyacetone phosphate; Docosahexaenoyl-CoA; Glycerol 3-phosphate; Hydrogen Ion; LPA(22:6(4Z,7Z,10Z,13Z,16Z,19Z)/0:0); NAD; NADH; PA(22:6(4Z,7Z,10Z,13Z,16Z,19Z)/20:3(8Z,11Z,14Z)); PG(22:6(4Z,7Z,10Z,13Z,16Z,19Z)/20:3(8Z,11Z,14Z)); PGP(22:6(4Z,7Z,10Z,13Z,16Z,19Z)/20:3(8Z,11Z,14Z)); Phosphate; Pyrophosphate; Water

## Description
Cardiolipin (CL) is an important component of the inner mitochondrial membrane where it constitutes about 20% of the total lipid composition. It is essential for the optimal function of numerous enzymes that are involved in mitochondrial energy metabolism (Wikipedia). Cardiolipin biosynthesis occurs mainly in the mitochondria, but there also exists an alternative synthesis route for CDP-diacylglycerol that takes place in the endoplasmic reticulum. This second route may supplement this pathway. All membrane-localized enzymes are coloured dark green in the image. First, dihydroxyacetone phosphate (or glycerone phosphate) from glycolysis is used by the cytosolic enzyme glycerol-3-phosphate dehydrogenase [NAD(+)] to synthesize sn-glycerol 3-phosphate. Second, the mitochondrial outer membrane enzyme glycerol-3-phosphate acyltransferase esterifies an acyl-group to the sn-1 position of sn-glycerol 3-phosphate to form 1-acyl-sn-glycerol 3-phosphate (lysophosphatidic acid or LPA). Third, the enzyme 1-acyl-sn-glycerol-3-phosphate acyltransferase converts LPA into phosphatidic acid (PA or 1,2-diacyl-sn-glycerol 3-phosphate) by esterifying an acyl-group to the sn-2 position of the glycerol backbone. PA is then transferred to the inner mitochondrial membrane to continue cardiolipin synthesis. Fourth, magnesium-dependent phosphatidate cytidylyltransferase catalyzes the conversion of PA into CDP-diacylglycerol. Fifth, CDP-diacylglycerol--glycerol-3-phosphate 3-phosphatidyltransferase synthesizes phosphatidylglycerophosphate (PGP). Sixth, phosphatidylglycerophosphatase and protein-tyrosine phosphatase dephosphorylates PGP to form phosphatidylglycerol (PG). Last, cardiolipin synthase catalyzes the synthesis of cardiolipin by transferring a phosphatidyl group from a second CDP-diacylglycerol to PG. It requires a divalent metal cation cofactor.